One subsystem of KG12 (YunliEricHsieh/IMIC), a genome-scale metabolic model of an organism or community that the file does not name: 3 reactions.
The model file names no subsystems; reactions are grouped by the subsystem or pathway that their identifiers have in BiGG, VMH, KEGG or MetaCyc, so a group may be only a fragment of its pathway.

1. L-methionine reversible transport via proton symport
   H+ [extracellular space] + L-Methionine [extracellular space] <-> L-Methionine [cytosol] + H+ [cytosol]

2. TYRt6, EC 2.A.3.1.-
   L-Tyrosine [extracellular space] + H+ [extracellular space] <-> L-Tyrosine [cytosol] + H+ [cytosol]

3. L-tryptophan transport in via proton symport, EC 2.A.3.1.-
   L-Tryptophan [extracellular space] + H+ [extracellular space] <-> H+ [cytosol] + L-Tryptophan [cytosol]

Subsystem: Transport, Mitochondrial